Reactions with no subsystem in an organism or community that the file does not name (part 14 of 112)
Subsystem of modelKMX_HSA (edkerk/pcSecYeastSpecies), a genome-scale metabolic model of an organism or community that the file does not name. It holds 17131 reactions and 738 genes.

- isopentenyl diphosphate + prenyl diphosphate → diphosphate + geranyl diphosphate in the cytoplasm. Dimethylallyl-diphosphate:isopentenyl-diphosphate dimethylallyltranstransferase, encoded by KLMA_10389.
- prenyl diphosphate + tRNA → diphosphate + tRNA containing 6-isopentenyladenosine in the cytoplasm. delta2-isopentenyl-diphosphate:tRNA isopentenyltransferase, encoded by KLMA_40426.
- diphosphate + tRNA containing 6-isopentenyladenosine → prenyl diphosphate + tRNA in the cytoplasm. delta2-isopentenyl-diphosphate:tRNA isopentenyltransferase, encoded by KLMA_40426.
- (3R)-3-hydroxyacyl-CoA → H2O + cis-2,3-dehydroacyl-CoA in the cytoplasm. (3R)-3-Hydroxyacyl-CoA hydro-lyase, encoded by KLMA_70426.
- H2O + cis-2,3-dehydroacyl-CoA → (3R)-3-hydroxyacyl-CoA in the cytoplasm. (3R)-3-Hydroxyacyl-CoA hydro-lyase, encoded by KLMA_70426.
- H+ + NADH + folate → NAD + dihydrofolic acid in the cytoplasm. dihydrofolate:NAD+ oxidoreductase, encoded by KLMA_20779.
- H+ + NADPH + folate → NADP(+) + dihydrofolic acid in the cytoplasm. dihydrofolate:NADP+ oxidoreductase, encoded by KLMA_20779.
- H+ + H2O + 2,5-diamino-6-(5-phospho-D-ribitylamino)pyrimidin-4(3H)-one → ammonium + 5-amino-6-(5-phosphoribitylamino)uracil in the cytoplasm. 2,5-diamino-6-(5-phospho-D-ribitylamino)pyrimidin-4(3H)-one 2-aminohydrolase, encoded by KLMA_60282.
- H2O + 5-amino-6-(5-phosphoribitylamino)uracil → phosphate + 5-amino-6-(D-ribitylamino)uracil in the cytoplasm. 5-amino-6-(5-phosphoribitylamino)uracil[c]+H2O[c]=>5-amino-6-(D-ribitylamino)uracil[c]+phosphate[c], encoded by KLMA_50270.
- ammonium + 5-amino-6-(5-phosphoribitylamino)uracil → H+ + H2O + 2,5-diamino-6-(5-phospho-D-ribitylamino)pyrimidin-4(3H)-one in the cytoplasm. 2,5-diamino-6-(5-phospho-D-ribitylamino)pyrimidin-4(3H)-one 2-aminohydrolase, encoded by KLMA_60282.
- acetyl-CoA + L-homoserine → CoA + O-acetyl-L-homoserine in the cytoplasm. Acetyl-CoA:L-homoserine O-acetyltransferase, encoded by KLMA_40238.
- L-homocysteine + 5-methyltetrahydropteroyltri-L-glutamic acid → L-methionine + tetrahydropteroyltri-L-glutamic acid in the cytoplasm. 5-Methyltetrahydropteroyltri-L-glutamate:L-homocysteine S-methyltransferase, encoded by KLMA_80348.
- H2O + deamido-NAD(+) → 5 H+ + AMP + nicotinic acid D-ribonucleotide in the cytoplasm. Deamino-NAD+ nucleotidohydrolase, encoded by KLMA_10559.
- H2O + nicotinic acid D-ribonucleotide → phosphate + nicotinate D-ribonucleoside in the cytoplasm. Nicotinate D-ribonucleotide phosphohydrolase, encoded by KLMA_30643.
- H2O + nicotinate D-ribonucleoside → H+ + D-ribose + nicotinate in the cytoplasm. H2O[c]+nicotinate D-ribonucleoside[c] => D-ribose[c]+H+[c]+nicotinate[c], encoded by KLMA_10297.
- H2O + nicotinic acid D-ribonucleotide → phosphate + nicotinate D-ribonucleoside in the cytoplasm. Nicotinate D-ribonucleotide phosphohydrolase, encoded by KLMA_30679.
- H2O + deamido-NAD(+) → 5 H+ + AMP + nicotinic acid D-ribonucleotide in the cytoplasm. Deamino-NAD+ nucleotidohydrolase, encoded by KLMA_10640.
- H2O + nicotinamide → ammonium + nicotinate in the cytoplasm. Nicotinamide amidohydrolase, encoded by KLMA_40268.
- phosphate + nicotinamide ribose → H+ + alpha-D-ribose 1-phosphate + nicotinamide in the cytoplasm. N-Ribosylnicotinamide:orthophosphate ribosyltransferase, encoded by KLMA_70249.
- ATP + nicotinamide ribose → H+ + ADP + NMN in the cytoplasm. ATP:N-ribosylnicotinamide 5'-phosphotransferase, encoded by KLMA_60261.
- H+ + ATP + NMN → diphosphate + NAD in the cytoplasm. ATP:nicotinamide-nucleotide adenylyltransferase, encoded by KLMA_40046.
- H2O + NMN → phosphate + nicotinamide ribose in the cytoplasm. Nicotinamide ribonucleotide phosphohydrolase, encoded by KLMA_30643.
- H2O + NMN → phosphate + nicotinamide ribose in the cytoplasm. Nicotinamide ribonucleotide phosphohydrolase, encoded by KLMA_30679.
- H+ + NADH + phenylacetaldehyde → NAD + 2-phenylethanol in the cytoplasm. aldehyde dehydrogenase (2-phenylethanol, NAD), encoded by KLMA_40102.
- acetyl-CoA + 2-phenylethanol → CoA + phenethyl acetate in the cytoplasm. alcohol acetyltransferase (phenylethanol alcohol), encoded by KLMA_30203.
- H+ + NADH + phenylacetaldehyde → NAD + 2-phenylethanol in the cytoplasm. aldehyde dehydrogenase (2-phenylethanol, NAD), encoded by KLMA_40220.
- H+ + NADH + phenylacetaldehyde → NAD + 2-phenylethanol in the cytoplasm. aldehyde dehydrogenase (2-phenylethanol, NAD), encoded by KLMA_80306.
- H+ + NADH + phenylacetaldehyde → NAD + 2-phenylethanol in the cytoplasm. aldehyde dehydrogenase (2-phenylethanol, NAD), encoded by KLMA_20158.
- H+ + NADH + phenylacetaldehyde → NAD + 2-phenylethanol in the cytoplasm. aldehyde dehydrogenase (2-phenylethanol, NAD), encoded by KLMA_50315.
- H+ + NADPH + phenylacetaldehyde → NADP(+) + 2-phenylethanol in the cytoplasm. aldehyde dehydrogenase (2-phenylethanol, NADP), encoded by KLMA_80339.
- NAD + (R)-3-hydroxylauroyl-CoA → H+ + NADH + 3-oxolauroyl-CoA in the cytoplasm. (S)-3-hydroxydodecanoyl-CoA:NAD+ oxidoreductase, encoded by KLMA_70426.
- H+ + NADH + 3-oxolauroyl-CoA → NAD + (R)-3-hydroxylauroyl-CoA in the cytoplasm. (S)-3-hydroxydodecanoyl-CoA:NAD+ oxidoreductase, encoded by KLMA_70426.
- NAD + (R)-3-hydroxylauroyl-CoA → H+ + NADH + 3-oxolauroyl-CoA in the cytoplasm. (S)-3-hydroxydodecanoyl-CoA:NAD+ oxidoreductase, encoded by KLMA_30357.
- H+ + NADH + 3-oxolauroyl-CoA → NAD + (R)-3-hydroxylauroyl-CoA in the cytoplasm. (S)-3-hydroxydodecanoyl-CoA:NAD+ oxidoreductase, encoded by KLMA_30357.
- acetyl-CoA + H2O + acetoacetyl-CoA → CoA + 3-hydroxy-3-methylglutaryl-CoA in the cytoplasm. acetyl-CoA:acetoacetyl-CoA C-acetyltransferase (thioester-hydrolysing, carboxymethyl-forming), encoded by KLMA_60445.
- H+ + 2 NADPH + 3-hydroxy-3-methylglutaryl-CoA → CoA + 2 NADP(+) + (R)-mevalonate in the cytoplasm. (R)-Mevalonate:NADP+ oxidoreductase (CoA acylating), encoded by KLMA_40445.
- ATP + (R)-mevalonate → H+ + ADP + (R)-5-phosphomevalonic acid in the cytoplasm. ATP:(R)-mevalonate 5-phosphotransferase, encoded by KLMA_40418.
- ATP + (R)-5-phosphomevalonic acid → ADP + (R)-5-diphosphomevalonic acid in the cytoplasm. ATP:(R)-5-phosphomevalonate phosphotransferase, encoded by KLMA_10313.
- ATP + (R)-5-diphosphomevalonic acid → CO2 + ADP + phosphate + isopentenyl diphosphate in the cytoplasm. ATP:(R)-5-diphosphomevalonate carboxy-lyase (adding ATP; isopentenyl-diphosphate-forming);, encoded by KLMA_20246.
- acetyl-CoA + (R)-carnitine → CoA + O-acetylcarnitine in the cytoplasm. Acetyl-CoA:carnitine O-acetyltransferase, encoded by KLMA_30654.
- acetyl-CoA + (R)-carnitine → CoA + O-acetylcarnitine in the cytoplasm. Acetyl-CoA:carnitine O-acetyltransferase, encoded by KLMA_10186.
- acetyl-CoA + (R)-carnitine → CoA + O-acetylcarnitine in the cytoplasm. Acetyl-CoA:carnitine O-acetyltransferase, encoded by KLMA_60439.
- acetyl-CoA + isobutanol → CoA + isobutyl acetate in the cytoplasm. alcohol acetyltransferase (isobutyl alcohol), encoded by KLMA_30203.
- H2O + isobutyl acetate → H+ + acetate + isobutanol in the cytoplasm. isobutyl acetate-hydrolyzing esterase, encoded by KLMA_20604.
- H+ + ACP1 + myristate → H2O + tetradecanoyl-[acp] in the cytoplasm. H2O[c]+tetradecanoyl-[acp][c]<=>ACP1[c]+myristate[c], encoded by KLMA_40526.
- carboxyacetyl-ACP + tetradecanoyl-[acp] → CO2 + ACP1 + 3-oxohexadecanoyl-[acp] in the cytoplasm. Tetradecanoyl-[acyl-carrier protein]:malonyl-[acyl-carrier-protein] C-acyltransferase (decarboxylating), encoded by KLMA_70184.
- carboxyacetyl-ACP + tetradecanoyl-[acp] → CO2 + ACP1 + 3-oxohexadecanoyl-[acp] in the cytoplasm. Tetradecanoyl-[acyl-carrier protein]:malonyl-[acyl-carrier-protein] C-acyltransferase (decarboxylating), encoded by KLMA_40526.
- carboxyacetyl-ACP + tetradecanoyl-[acp] → CO2 + ACP1 + 3-oxohexadecanoyl-[acp] in the cytoplasm. Tetradecanoyl-[acyl-carrier protein]:malonyl-[acyl-carrier-protein] C-acyltransferase (decarboxylating), encoded by KLMA_70219.
- H2O + tetradecanoyl-[acp] → H+ + ACP1 + myristate in the cytoplasm. H2O[c]+tetradecanoyl-[acp][c]<=>ACP1[c]+myristate[c], encoded by KLMA_40526.
- carboxyacetyl-ACP + dodecanoyl-[acp] → CO2 + ACP1 + 3-oxotetradecanoyl-[acp] in the cytoplasm. dodecanoyl-[acyl-carrier-protein]:malonyl-[acyl-carrier-protein] C-acyltransferase (decarboxylating), encoded by KLMA_70184.
- carboxyacetyl-ACP + dodecanoyl-[acp] → CO2 + ACP1 + 3-oxotetradecanoyl-[acp] in the cytoplasm. dodecanoyl-[acyl-carrier-protein]:malonyl-[acyl-carrier-protein] C-acyltransferase (decarboxylating), encoded by KLMA_40526.
- carboxyacetyl-ACP + dodecanoyl-[acp] → CO2 + ACP1 + 3-oxotetradecanoyl-[acp] in the cytoplasm. dodecanoyl-[acyl-carrier-protein]:malonyl-[acyl-carrier-protein] C-acyltransferase (decarboxylating), encoded by KLMA_70219.
- carboxyacetyl-ACP + butyryl-[acp] → CO2 + ACP1 + 3-oxohexanoyl-[acp] in the cytoplasm. butyryl-[acyl-carrier protein]:malonyl-[acyl-carrier-protein] C-acyltransferase (decarboxylating), encoded by KLMA_70184.
- carboxyacetyl-ACP + butyryl-[acp] → CO2 + ACP1 + 3-oxohexanoyl-[acp] in the cytoplasm. butyryl-[acyl-carrier protein]:malonyl-[acyl-carrier-protein] C-acyltransferase (decarboxylating), encoded by KLMA_40526.
- carboxyacetyl-ACP + butyryl-[acp] → CO2 + ACP1 + 3-oxohexanoyl-[acp] in the cytoplasm. butyryl-[acyl-carrier protein]:malonyl-[acyl-carrier-protein] C-acyltransferase (decarboxylating), encoded by KLMA_70219.
- carboxyacetyl-ACP + hexanoyl-[acp] → CO2 + ACP1 + 3-oxooctanoyl-[acp] in the cytoplasm. hexanoyl-[acyl-carrier protein]:malonyl-[acyl-carrier-protein] C-acyltransferase (decarboxylating), encoded by KLMA_70184.
- carboxyacetyl-ACP + hexanoyl-[acp] → CO2 + ACP1 + 3-oxooctanoyl-[acp] in the cytoplasm. hexanoyl-[acyl-carrier protein]:malonyl-[acyl-carrier-protein] C-acyltransferase (decarboxylating), encoded by KLMA_40526.
- carboxyacetyl-ACP + hexanoyl-[acp] → CO2 + ACP1 + 3-oxooctanoyl-[acp] in the cytoplasm. hexanoyl-[acyl-carrier protein]:malonyl-[acyl-carrier-protein] C-acyltransferase (decarboxylating), encoded by KLMA_70219.
- carboxyacetyl-ACP + octanoyl-ACP → CO2 + ACP1 + 3-oxodecanoyl-[acp] in the cytoplasm. Octanoyl-[acyl-carrier protein]:malonyl-[acyl-carrier-protein] C-acyltransferase (decarboxylating), encoded by KLMA_70184.
- carboxyacetyl-ACP + octanoyl-ACP → CO2 + ACP1 + 3-oxodecanoyl-[acp] in the cytoplasm. Octanoyl-[acyl-carrier protein]:malonyl-[acyl-carrier-protein] C-acyltransferase (decarboxylating), encoded by KLMA_40526.
- carboxyacetyl-ACP + octanoyl-ACP → CO2 + ACP1 + 3-oxodecanoyl-[acp] in the cytoplasm. Octanoyl-[acyl-carrier protein]:malonyl-[acyl-carrier-protein] C-acyltransferase (decarboxylating), encoded by KLMA_70219.
- carboxyacetyl-ACP + decanoyl-[acp] → CO2 + ACP1 + 3-oxododecanoyl-[acp] in the cytoplasm. Decanoyl-[acyl-carrier protein]:malonyl-[acyl-carrier-protein] C-acyltransferase (decarboxylating), encoded by KLMA_70184.
- carboxyacetyl-ACP + decanoyl-[acp] → CO2 + ACP1 + 3-oxododecanoyl-[acp] in the cytoplasm. Decanoyl-[acyl-carrier protein]:malonyl-[acyl-carrier-protein] C-acyltransferase (decarboxylating), encoded by KLMA_40526.
- carboxyacetyl-ACP + decanoyl-[acp] → CO2 + ACP1 + 3-oxododecanoyl-[acp] in the cytoplasm. Decanoyl-[acyl-carrier protein]:malonyl-[acyl-carrier-protein] C-acyltransferase (decarboxylating), encoded by KLMA_70219.
- carboxyacetyl-ACP + hexadecanoyl-[acp] → CO2 + ACP1 + 3-oxostearoyl-[acp] in the cytoplasm. carboxyacetyl-ACP[c]+hexadecanoyl-[acp][c]=>3-oxostearoyl-[acp][c]+ACP1[c]+carbon dioxide[c], encoded by KLMA_70184.
- H+ + NADPH + 3-oxostearoyl-[acp] → NADP(+) + 3-hydroxyoctadecanoyl-[acp] in the cytoplasm. 3-oxostearoyl-[acp][c]+H+[c]+NADPH[c]=>3-hydroxyoctadecanoyl-[acp][c]+NADP(+)[c], encoded by KLMA_70219.
- 3-hydroxyoctadecanoyl-[acp] → H2O + (2E)-octadecenoyl-[acp] in the cytoplasm. 3-hydroxyoctadecanoyl-[acp][c]=>(2E)-octadecenoyl-[acp][c]+H2O[c], no gene assigned.
- H+ + NADH + (2E)-octadecenoyl-[acp] → NAD + octadecanoyl-[acp] in the cytoplasm. (2E)-octadecenoyl-[acp][c]+H+[c]+NADH[c]=>NAD[c]+octadecanoyl-[acp][c], encoded by KLMA_40526.
- H+ + NADH + oxygen + octadecanoyl-[acp] → 2 H2O + NAD + oleoyl-[acp] in the cytoplasm. Acyl-[acyl-carrier-protein],hydrogen-donor:oxygen oxidoreductase, no gene assigned.
- H2O + oleoyl-[acp] → H+ + ACP1 + oleate in the cytoplasm. Oleoyl-[acyl-carrier-protein] hydrolase, encoded by KLMA_40526.
- H2O + octadecanoyl-[acp] → H+ + ACP1 + stearate in the cytoplasm. H2O[c]+octadecanoyl-[acp][c]=>ACP1[c]+stearate[c], encoded by KLMA_40526.
- carboxyacetyl-ACP + hexadecanoyl-[acp] → CO2 + ACP1 + 3-oxostearoyl-[acp] in the cytoplasm. carboxyacetyl-ACP[c]+hexadecanoyl-[acp][c]=>3-oxostearoyl-[acp][c]+ACP1[c]+carbon dioxide[c], encoded by KLMA_70219.
- H+ + NADH + acetoacetyl-CoA → NAD + (S)-3-hydroxybutanoyl-CoA in the cytoplasm. (S)-3-Hydroxybutanoyl-CoA:NAD+ oxidoreductase, encoded by KLMA_70426.
- NAD + (S)-3-hydroxybutanoyl-CoA → H+ + NADH + acetoacetyl-CoA in the cytoplasm. (S)-3-Hydroxybutanoyl-CoA:NAD+ oxidoreductase, encoded by KLMA_70426.
- H+ + NADH + acetoacetyl-CoA → NAD + (S)-3-hydroxybutanoyl-CoA in the cytoplasm. (S)-3-Hydroxybutanoyl-CoA:NAD+ oxidoreductase, encoded by KLMA_30357.
- NAD + (S)-3-hydroxybutanoyl-CoA → H+ + NADH + acetoacetyl-CoA in the cytoplasm. (S)-3-Hydroxybutanoyl-CoA:NAD+ oxidoreductase, encoded by KLMA_30357.
- (S)-3-hydroxybutanoyl-CoA → H2O + crotonoyl-CoA in the cytoplasm. (S)-3-Hydroxybutanoyl-CoA hydro-lyase, encoded by KLMA_70426.
- H2O + crotonoyl-CoA → (S)-3-hydroxybutanoyl-CoA in the cytoplasm. (S)-3-Hydroxybutanoyl-CoA hydro-lyase, encoded by KLMA_70426.
- H2O + crotonoyl-CoA → 3-hydroxybutanoyl-CoA in the cytoplasm. crotonoyl-CoA[c]+H2O[c]<=>3-hydroxybutanoyl-CoA[c], encoded by KLMA_70426.
- 3-hydroxybutanoyl-CoA → H2O + crotonoyl-CoA in the cytoplasm. crotonoyl-CoA[c]+H2O[c]<=>3-hydroxybutanoyl-CoA[c], encoded by KLMA_70426.
- H+ + FAD + palmitoyl-CoA → FADH2 + hexadec-2-enoyl-CoA in the cytoplasm. Palmitoyl-CoA:oxygen 2-oxidoreductase, encoded by KLMA_20263.
- ATP + CoA + palmitate → AMP + diphosphate + palmitoyl-CoA in the cytoplasm. Palmitate:CoA ligase (AMP-forming), encoded by KLMA_70312.
- 2 H+ + NADH + palmitate → H2O + NAD + hexadecanal in the cytoplasm. Palmitaldehyde:NAD+ oxidoreductase, encoded by KLMA_30107.
- H2O + NAD + hexadecanal → 2 H+ + NADH + palmitate in the cytoplasm. Palmitaldehyde:NAD+ oxidoreductase, encoded by KLMA_30107.
- NAD + hexadecanoyl-[acp] → H+ + NADH + trans-hexadec-2-enoyl-[acp] in the cytoplasm. Hexadecanoyl-[acyl-carrier protein]:malonyl-CoA C-acyltransferase(decarboxylating, oxoacyl- and enoyl-reducing), encoded by KLMA_40526.
- H+ + NADH + trans-hexadec-2-enoyl-[acp] → NAD + hexadecanoyl-[acp] in the cytoplasm. Hexadecanoyl-[acyl-carrier protein]:malonyl-CoA C-acyltransferase(decarboxylating, oxoacyl- and enoyl-reducing), encoded by KLMA_70219.
- NAD + hexadecanoyl-[acp] → H+ + NADH + trans-hexadec-2-enoyl-[acp] in the cytoplasm. Hexadecanoyl-[acyl-carrier protein]:malonyl-CoA C-acyltransferase(decarboxylating, oxoacyl- and enoyl-reducing), encoded by KLMA_70219.
- H+ + NADPH + trans-hexadec-2-enoyl-[acp] → NADP(+) + hexadecanoyl-[acp] in the cytoplasm. Hexadecanoyl-[acyl-carrier protein:malonyl-CoA C-acyltransferase(decarboxylating, oxoacyl- and enoyl-reducing and thioester-hydrolysing), encoded by KLMA_60271.
- H+ + NADH + oxygen + hexadecanoyl-[acp] → 2 H2O + NAD + hexadecenoyl-[acp] in the cytoplasm. H+[c]+hexadecanoyl-[acp][c]+NADH[c]+oxygen[c]=>2 H2O[c]+hexadecenoyl-[acp][c]+NAD[c], no gene assigned.
- H2O + hexadecenoyl-[acp] → H+ + ACP1 + palmitoleate in the cytoplasm. H2O[c]+hexadecenoyl-[acp][c]=>ACP1[c]+palmitoleate[c], encoded by KLMA_40526.
- H2O + decanoyl-[acp] → H+ + ACP1 + decanoate in the cytoplasm. decanoyl-[acp][c]+H2O[c]=>ACP1[c]+decanoate[c], encoded by KLMA_40090.
- H2O + 1-phosphatidyl-1D-myo-inositol 3-phosphate → phosphate + 1-phosphatidyl-1D-myo-inositol in the cytoplasm. 1-Phosphatidyl-1D-myo-inositol 3-phosphate 3-phosphohydrolase, encoded by KLMA_70102.
- ATP + 1-phosphatidyl-1D-myo-inositol 3-phosphate → H+ + ADP + 1-phosphatidyl-1D-myo-inositol 3,5-bisphosphate in the cytoplasm. ATP:1-phosphatidyl-1D-myo-inositol-3-phosphate 5-phosphotransferase, encoded by KLMA_20473.
- H+ + ADP + 1-phosphatidyl-1D-myo-inositol 3,5-bisphosphate → ATP + 1-phosphatidyl-1D-myo-inositol 3-phosphate in the cytoplasm. ATP:1-phosphatidyl-1D-myo-inositol-3-phosphate 5-phosphotransferase, encoded by KLMA_20473.
- H2O + L-histidinol phosphate → phosphate + L-histidinol in the cytoplasm. L-Histidinol-phosphate phosphohydrolase, encoded by KLMA_10436.
- NAD + L-histidinol → 2 H+ + NADH + L-histidinal in the cytoplasm. L-Histidinol:NAD+ oxidoreductase, encoded by KLMA_10065.
- H2O + NAD + L-histidinal → H+ + NADH + L-histidine in the cytoplasm. L-histidinal:NAD+ oxidoreductase, encoded by KLMA_10065.
- 2 H+ + NADH + L-histidinal → NAD + L-histidinol in the cytoplasm. L-Histidinol:NAD+ oxidoreductase, encoded by KLMA_10065.
- 2 H+ + L-ornithine → CO2 + putrescine in the cytoplasm. L-ornithine carboxy-lyase (putrescine-forming), encoded by KLMA_40528.
- H2O + L-cysteinylglycine → L-glycine + L-cysteine in the cytoplasm. L-cysteinylglycine dipeptidase, encoded by KLMA_50349.
- H2O + L-cystathionine → pyruvate + ammonium + L-homocysteine in the cytoplasm. L-cystathionine L-homocysteine-lyase (deaminating; pyruvate-forming), encoded by KLMA_30325.
- D-fructose 1,6-bisphosphate → 4 H+ + D-glyceraldehyde 3-phosphate + dihydroxyacetone phosphate in the cytoplasm. D-fructose-1,6-bisphosphate D-glyceraldehyde-3-phosphate-lyase (glycerone-phosphate-forming), encoded by KLMA_40388.
- H+ + NADH + dihydroxyacetone phosphate → NAD + glycerol 3-phosphate in the cytoplasm. sn-Glycerol-3-phosphate:NAD+ 2-oxidoreductase, encoded by KLMA_10179.
- dihydroxyacetone phosphate + FADH2 → H+ + FAD + glycerol 3-phosphate in the cytoplasm. sn-Glycerol-3-phosphate:(acceptor) 2-oxidoreductase, encoded by KLMA_30722.
- H2O + dihydroxyacetone phosphate → phosphate + glycerone in the cytoplasm. Glycerone phosphate phosphohydrolase, encoded by KLMA_40003.
- H+ + NADH + glycerone → NAD + glycerol in the cytoplasm. glycerol:NAD+ 2-oxidoreductase, encoded by KLMA_20619.
- NAD + glycerol → H+ + NADH + glycerone in the cytoplasm. glycerol:NAD+ 2-oxidoreductase, encoded by KLMA_30016.
- H+ + NADH + glycerone → NAD + glycerol in the cytoplasm. glycerol:NAD+ 2-oxidoreductase, encoded by KLMA_30016.
- H2O + dihydroxyacetone phosphate → phosphate + glycerone in the cytoplasm. Glycerone phosphate phosphohydrolase, encoded by KLMA_80301.
- H2O + dihydroxyacetone phosphate → phosphate + glycerone in the cytoplasm. Glycerone phosphate phosphohydrolase, encoded by KLMA_70377.
- H+ + NADPH + D-glyceraldehyde → NADP(+) + glycerol in the cytoplasm. Glycerol:NADP+ oxidoreductase, encoded by KLMA_40102.
- H+ + NADPH + D-glyceraldehyde → NADP(+) + glycerol in the cytoplasm. Glycerol:NADP+ oxidoreductase, encoded by KLMA_40220.
- H+ + NADPH + D-glyceraldehyde → NADP(+) + glycerol in the cytoplasm. Glycerol:NADP+ oxidoreductase, encoded by KLMA_80306.
- H+ + NADPH + D-glyceraldehyde → NADP(+) + glycerol in the cytoplasm. Glycerol:NADP+ oxidoreductase, encoded by KLMA_20158.
- H+ + NADPH + D-glyceraldehyde → NADP(+) + glycerol in the cytoplasm. Glycerol:NADP+ oxidoreductase, encoded by KLMA_80339.
- H+ + NADPH + D-glyceraldehyde → NADP(+) + glycerol in the cytoplasm. Glycerol:NADP+ oxidoreductase, encoded by KLMA_60425.
- H2O + D-fructose 1-phosphate → 2 H+ + phosphate + D-fructose in the cytoplasm. D-fructose 1-phosphate[c]+H2O[c]=>D-fructose[c]+phosphate[c], encoded by KLMA_30398.
- ATP + D-fructose → H+ + ADP + beta-D-fructose 6-phosphate in the cytoplasm. ATP:D-fructose 6-phosphotransferase, encoded by KLMA_60412.
- 2 H+ + beta-D-fructose 6-phosphate → D-mannose 6-phosphate in the cytoplasm. D-mannose-6-phosphate aldose-ketose-isomerase, encoded by KLMA_50384.
- D-mannose 6-phosphate → D-mannose 1-phosphate in the cytoplasm. D-Mannose 6-phosphate 1,6-phosphomutase, encoded by KLMA_70034.
- D-mannose 1-phosphate + GTP → 2 H+ + diphosphate + GDP-alpha-D-mannose in the cytoplasm. GTP:alpha-D-mannose-1-phosphate guanylyltransferase, encoded by KLMA_70082.
- D-mannose 1-phosphate → D-mannose 6-phosphate in the cytoplasm. D-Mannose 6-phosphate 1,6-phosphomutase, encoded by KLMA_70034.
- D-mannose 6-phosphate → 2 H+ + beta-D-fructose 6-phosphate in the cytoplasm. D-mannose-6-phosphate aldose-ketose-isomerase, encoded by KLMA_50384.
- ATP + beta-D-fructose 6-phosphate → H+ + ADP + beta-D-fructose 2,6-bisphosphate in the cytoplasm. ATP:D-fructose-6-phosphate 2-phosphotransferase, encoded by KLMA_50193.
- H2O + beta-D-fructose 2,6-bisphosphate → phosphate + beta-D-fructose 6-phosphate in the cytoplasm. D-Fructose-2,6-bisphosphate 2-phosphohydrolase, encoded by KLMA_50258.
- ATP + beta-D-fructose 6-phosphate → H+ + ADP + beta-D-fructose 2,6-bisphosphate in the cytoplasm. ATP:D-fructose-6-phosphate 2-phosphotransferase, encoded by KLMA_80153.
- H2O + beta-D-fructose 2,6-bisphosphate → phosphate + beta-D-fructose 6-phosphate in the cytoplasm. D-Fructose-2,6-bisphosphate 2-phosphohydrolase, encoded by KLMA_50193.
- ATP + beta-D-fructose 6-phosphate → H+ + ADP + beta-D-fructose 2,6-bisphosphate in the cytoplasm. ATP:D-fructose-6-phosphate 2-phosphotransferase, encoded by KLMA_70159.
- H2O + beta-D-fructose 2,6-bisphosphate → phosphate + D-fructose 6-phosphate in the cytoplasm. beta-D-fructose-2,6-bisphosphate 2-phosphohydrolase, encoded by KLMA_50258.
- H2O + beta-D-fructose 2,6-bisphosphate → phosphate + D-fructose 6-phosphate in the cytoplasm. beta-D-fructose-2,6-bisphosphate 2-phosphohydrolase, encoded by KLMA_50193.
- beta-D-fructose 6-phosphate → D-fructose 6-phosphate in the cytoplasm. Fructose 6-phosphate conversions (beta-D-Fructose6-phosphate=>Fructose6-phosphate), no gene assigned.
- H+ + NADH + D-fructose → NAD + D-glucitol in the cytoplasm. D-Glucitol:NAD+ 2-oxidoreductase, encoded by KLMA_70044.
- NAD + D-glucitol → H+ + NADH + D-fructose in the cytoplasm. D-Glucitol:NAD+ 2-oxidoreductase, encoded by KLMA_70044.
- H+ + NADH + D-fructose → NAD + D-mannitol in the cytoplasm. D-Mannitol:NAD+ 2-oxidoreductase, encoded by KLMA_70044.
- NAD + D-mannitol → H+ + NADH + D-fructose in the cytoplasm. D-Mannitol:NAD+ 2-oxidoreductase, encoded by KLMA_70044.
- ATP + D-fructose → H+ + ADP + D-fructose 6-phosphate in the cytoplasm. ATP:D-fructose 6-phosphotransferase, encoded by KLMA_60412.
- H2O + triglyceride → 1,2-diacyl-sn-glycerol + fatty acid in the cytoplasm. Triacylglycerol acylhydrolase, encoded by KLMA_60415.
- H2O + triglyceride → 1,2-diacyl-sn-glycerol + fatty acid in the cytoplasm. Triacylglycerol acylhydrolase, encoded by KLMA_60426.
- H2O + triglyceride → 1,2-diacyl-sn-glycerol + fatty acid in the cytoplasm. Triacylglycerol acylhydrolase, encoded by KLMA_10741.
- H2O + triglyceride → 1,2-diacyl-sn-glycerol + fatty acid in the cytoplasm. Triacylglycerol acylhydrolase, encoded by KLMA_10124.
- H2O + triglyceride → 1,2-diacyl-sn-glycerol + fatty acid in the cytoplasm. Triacylglycerol acylhydrolase, encoded by KLMA_10508.
- H2O + triglyceride → 1,2-diacyl-sn-glycerol + fatty acid in the cytoplasm. Triacylglycerol acylhydrolase, encoded by KLMA_10402.
- H2O + 1-acylglycerophosphocholine → fatty acid + sn-glycero-3-phosphocholine in the cytoplasm. 1-Acyl-sn-glycero-3-phosphocholine acylhydrolase, encoded by KLMA_50177.
- H2O + 1-acylglycerophosphocholine → fatty acid + sn-glycero-3-phosphocholine in the cytoplasm. 1-Acyl-sn-glycero-3-phosphocholine acylhydrolase, encoded by KLMA_10260.
- H2O + 1-acylglycerophosphocholine → fatty acid + sn-glycero-3-phosphocholine in the cytoplasm. 1-Acyl-sn-glycero-3-phosphocholine acylhydrolase, encoded by KLMA_30152.
- NAD + dodecanoyl-[acp] → H+ + NADH + trans-dodec-2-enoyl-[acp] in the cytoplasm. Dodecanoyl-[acyl-carrier protein]:malonyl-CoA C-acyltransferase(decarboxylating, oxoacyl- and enoyl-reducing), encoded by KLMA_40526.
- H+ + NADH + trans-dodec-2-enoyl-[acp] → NAD + dodecanoyl-[acp] in the cytoplasm. Dodecanoyl-[acyl-carrier protein]:malonyl-CoA C-acyltransferase(decarboxylating, oxoacyl- and enoyl-reducing), encoded by KLMA_70219.
- NAD + dodecanoyl-[acp] → H+ + NADH + trans-dodec-2-enoyl-[acp] in the cytoplasm. Dodecanoyl-[acyl-carrier protein]:malonyl-CoA C-acyltransferase(decarboxylating, oxoacyl- and enoyl-reducing), encoded by KLMA_70219.
- H+ + NADPH + trans-dodec-2-enoyl-[acp] → NADP(+) + dodecanoyl-[acp] in the cytoplasm. Dodecanoyl-[acyl-carrier protein]: malonyl-CoA C-acyltransferase(decarboxylating, oxoacyl- and enoyl-reducing and thioester-hydrolysing), encoded by KLMA_60271.
- H2O + trans-dodec-2-enoyl-[acp] → (R)-3-hydroxydodecanoyl-[acp] in the cytoplasm. (3R)-3-Hydroxybutanoyl-[acyl-carrier-protein] hydro-lyase, encoded by KLMA_40526.
- (R)-3-hydroxydodecanoyl-[acp] → H2O + trans-dodec-2-enoyl-[acp] in the cytoplasm. (3R)-3-Hydroxybutanoyl-[acyl-carrier-protein] hydro-lyase, encoded by KLMA_40526.
- H2O + trans-dodec-2-enoyl-[acp] → (R)-3-hydroxydodecanoyl-[acp] in the cytoplasm. (3R)-3-Hydroxybutanoyl-[acyl-carrier-protein] hydro-lyase, encoded by KLMA_70219.
- (R)-3-hydroxydodecanoyl-[acp] → H2O + trans-dodec-2-enoyl-[acp] in the cytoplasm. (3R)-3-Hydroxybutanoyl-[acyl-carrier-protein] hydro-lyase, encoded by KLMA_70219.
- H2O + dTMP → 2 H+ + phosphate + thymidine in the cytoplasm. Thymidylate 5'-phosphohydrolase, encoded by KLMA_30643.
- H2O + dTMP → 2 H+ + phosphate + thymidine in the cytoplasm. Thymidylate 5'-phosphohydrolase, encoded by KLMA_30679.
- ATP + dTMP → 2 H+ + ADP + dTDP in the cytoplasm. ATP:dTMP phosphotransferase, encoded by KLMA_50226.
- H+ + H2O + dTDP → phosphate + dTMP in the cytoplasm. dTDP phosphohydrolase, encoded by KLMA_50381.
- H+ + ATP + dTDP → ADP + dTTP in the cytoplasm. ATP:dTDP phosphotransferase, encoded by KLMA_10663.
- H2O + dTTP → 2 H+ + phosphate + dTDP in the cytoplasm. dTTP nucleotidohydrolase, encoded by KLMA_50381.
- cytidine + dTTP → 2 H+ + CMP + dTDP in the cytoplasm. dTTP:cytidine 5'-phosphotransferase, encoded by KLMA_50229.
- cytidine + dTTP → 2 H+ + CMP + dTDP in the cytoplasm. dTTP:cytidine 5'-phosphotransferase, encoded by KLMA_60464.
- uridine + dTTP → 2 H+ + UMP + dTDP in the cytoplasm. dTTP:uridine 5'-phosphotransferase, encoded by KLMA_50229.
- uridine + dTTP → 2 H+ + UMP + dTDP in the cytoplasm. dTTP:uridine 5'-phosphotransferase, encoded by KLMA_60464.
- H+ + NADH + D-xylose → NAD + xylitol in the cytoplasm. NAD[c]+xylitol[c]<=>D-xylose[c]+H+[c]+NADH[c], encoded by KLMA_10683.
- NAD + xylitol → H+ + NADH + D-xylulose in the cytoplasm. Xylitol:NAD+ 2-oxidoreductase (D-xylulose-forming), encoded by KLMA_70044.
- ATP + D-xylulose → H+ + ADP + D-xylulose 5-phosphate in the cytoplasm. ATP:D-xylulose 5-phosphotransferase, encoded by KLMA_80066.
- H+ + NADH + D-xylulose → NAD + xylitol in the cytoplasm. Xylitol:NAD+ 2-oxidoreductase (D-xylulose-forming), encoded by KLMA_70044.
- NAD + xylitol → H+ + NADH + L-xylulose in the cytoplasm. xylitol:NAD oxidoreductase, encoded by KLMA_70044.
- H+ + NADH + L-xylulose → NAD + L-arabinitol in the cytoplasm. L-arabinitol:NAD+ 4-oxidoreductase (L-xylulose-forming), encoded by KLMA_70044.
- NAD + L-arabinitol → H+ + NADH + L-xylulose in the cytoplasm. L-arabinitol:NAD+ 4-oxidoreductase (L-xylulose-forming), encoded by KLMA_70044.
- H+ + NADH + L-xylulose → NAD + xylitol in the cytoplasm. xylitol:NAD oxidoreductase, encoded by KLMA_70044.
- NAD + xylitol → H+ + NADH + D-xylose in the cytoplasm. NAD[c]+xylitol[c]<=>D-xylose[c]+H+[c]+NADH[c], encoded by KLMA_10683.
- AMP + alpha-aminoadipoyl-S-acyl enzyme → L-2-aminoadipate adenylate + holo-Lys2 in the cytoplasm. L-2-Aminoadipate-6-semialdehyde:NAD(P)+ 6-oxidoreductase, encoded by KLMA_80299.
- homoisocitrate → homocitrate in the cytoplasm. homocitrate[c]<=>homoisocitrate[c], encoded by KLMA_30527.
- TDP + ATP → 2 H+ + ADP + TTP in the cytoplasm. ATP:thiamine-diphosphate phosphotransferase, encoded by KLMA_40487.
- TDP + ATP → 2 H+ + ADP + TTP in the cytoplasm. ATP:thiamine-diphosphate phosphotransferase, encoded by KLMA_20566.
- phosphoenolpyruvate + H2O → 2-phospho-D-glyceric acid in the cytoplasm. 2-phospho-D-glycerate hydro-lyase (phosphoenolpyruvate-forming), encoded by KLMA_10462.
- 2-phospho-D-glyceric acid → phosphoenolpyruvate + H2O in the cytoplasm. 2-phospho-D-glycerate hydro-lyase (phosphoenolpyruvate-forming), encoded by KLMA_10462.
- 2 H+ + phosphoenolpyruvate + GDP → pyruvate + GTP in the cytoplasm. GTP:pyruvate 2-O-phosphotransferase, encoded by KLMA_60219.
- phosphoenolpyruvate + H2O + D-erythrose 4-phosphate → phosphate + 7-phospho-2-dehydro-3-deoxy-D-arabino-heptonic acid in the cytoplasm. Phosphoenolpyruvate:D-erythrose-4-phosphate C-(1-carboxyvinyl)transferase (phosphate hydrolysing, 2-carboxy-2-oxoethyl-forming), encoded by KLMA_20414.
- phosphoenolpyruvate + 3-phosphoshikimic acid → phosphate + 5-O-(1-carboxyvinyl)-3-phosphoshikimic acid in the cytoplasm. Phosphoenolpyruvate:3-phosphoshikimate 5-O-(1-carboxyvinyl)-transferase, encoded by KLMA_40161.
- 5-O-(1-carboxyvinyl)-3-phosphoshikimic acid → phosphate + chorismate in the cytoplasm. 5-O-(1-Carboxyvinyl)-3-phosphoshikimate phosphate-lyase (chorismate-forming), encoded by KLMA_80099.
- ammonium + chorismate → H+ + pyruvate + H2O + anthranilate in the cytoplasm. chorismate pyruvate-lyase (amino-accepting; anthranilate-forming), encoded by KLMA_80344 and KLMA_30029.
- chorismate → prephenate in the cytoplasm. Chorismate pyruvatemutase, encoded by KLMA_80332.
- 2-phospho-D-glyceric acid → 3-phosphoglycerate in the cytoplasm. 2-Phospho-D-glycerate 2,3-phosphomutase, encoded by KLMA_40124.
- ATP + 3-phosphoglycerate → ADP + 1,3-bisphospho-D-glycerate in the cytoplasm. ATP:3-phospho-D-glycerate 1-phosphotransferase, encoded by KLMA_10540.
- ADP + 1,3-bisphospho-D-glycerate → ATP + 3-phosphoglycerate in the cytoplasm. ATP:3-phospho-D-glycerate 1-phosphotransferase, encoded by KLMA_10540.
- 3-phosphoglycerate → 2-phospho-D-glyceric acid in the cytoplasm. 2-Phospho-D-glycerate 2,3-phosphomutase, encoded by KLMA_40124.
- 2-phospho-D-glyceric acid → 3-phosphoglycerate in the cytoplasm. 2-Phospho-D-glycerate 2,3-phosphomutase, encoded by KLMA_20098.
- 3-phosphoglycerate → 2-phospho-D-glyceric acid in the cytoplasm. 2-Phospho-D-glycerate 2,3-phosphomutase, encoded by KLMA_20098.
- 2-phospho-D-glyceric acid → 3-phosphoglycerate in the cytoplasm. 2-Phospho-D-glycerate 2,3-phosphomutase, encoded by KLMA_10182.
- 3-phosphoglycerate → 2-phospho-D-glyceric acid in the cytoplasm. 2-Phospho-D-glycerate 2,3-phosphomutase, encoded by KLMA_10182.
- 2-phospho-D-glyceric acid → 3-phosphoglycerate in the cytoplasm. 2-Phospho-D-glycerate 2,3-phosphomutase, encoded by KLMA_10305.
- 3-phosphoglycerate → 2-phospho-D-glyceric acid in the cytoplasm. 2-Phospho-D-glycerate 2,3-phosphomutase, encoded by KLMA_10305.
- NAD + 3-phosphoglycerate → H+ + NADH + 3-phospho-hydroxypyruvate in the cytoplasm. 3-Phospho-D-glycerate:NAD+ 2-oxidoreductase, encoded by KLMA_30477.
- H2O + 3-phospho-serine → phosphate + L-serine in the cytoplasm. O-phospho-L-serine phosphohydrolase, encoded by KLMA_60078.
- H2O + NAD + succinic semialdehyde → 2 H+ + NADH + succinate in the cytoplasm. Succinate-semialdehyde:NAD+ oxidoreductase, encoded by KLMA_30136.
- H2O + NAD + succinic semialdehyde → 2 H+ + NADH + succinate in the cytoplasm. Succinate-semialdehyde:NAD+ oxidoreductase, encoded by KLMA_60125.
- 1-C-(indol-3-yl)glycerol 3-phosphate → D-glyceraldehyde 3-phosphate + indole in the cytoplasm. (1S,2R)-1-C-(indol-3-yl)glycerol 3-phosphate D-glyceraldehyde-3-phosphate-lyase, encoded by KLMA_20046.
- 1-(2-carboxyphenylamino)-1-deoxy-D-ribulose 5-phosphate → N-(5-phospho-beta-D-ribosyl)anthranilate in the cytoplasm. N-(5-Phospho-beta-D-ribosyl)anthranilate ketol-isomerase, encoded by KLMA_60130.
- N-(5-phospho-beta-D-ribosyl)anthranilate → 1-(2-carboxyphenylamino)-1-deoxy-D-ribulose 5-phosphate in the cytoplasm. N-(5-Phospho-beta-D-ribosyl)anthranilate ketol-isomerase, encoded by KLMA_30029.
- 1-(2-carboxyphenylamino)-1-deoxy-D-ribulose 5-phosphate → N-(5-phospho-beta-D-ribosyl)anthranilate in the cytoplasm. N-(5-Phospho-beta-D-ribosyl)anthranilate ketol-isomerase, encoded by KLMA_30029.
- H2O + IMP → phosphate + inosine in the cytoplasm. Inosine 5'-monophosphate phosphohydrolase, encoded by KLMA_30679.
- H2O + IMP → phosphoribosyl-formamido-carboxamide in the cytoplasm. IMP 1,2-hydrolase (decyclizing), encoded by KLMA_40081.
- H2O + NAD + IMP → H+ + NADH + xanthosine-5-phosphate in the cytoplasm. IMP:NAD+ oxidoreductase, encoded by KLMA_50183.
- H+ + NADH + xanthosine-5-phosphate → H2O + NAD + IMP in the cytoplasm. IMP:NAD+ oxidoreductase, encoded by KLMA_50183.
- diphosphate + IMP → PRPP + hypoxanthine in the cytoplasm. IMP:diphosphate phospho-D-ribosyltransferase, encoded by KLMA_10294.
- diphosphate + IMP → PRPP + hypoxanthine in the cytoplasm. IMP:diphosphate phospho-D-ribosyltransferase, encoded by KLMA_40502.
- ATP + ammonium + xanthosine-5-phosphate → 2 H+ + AMP + diphosphate + GMP in the cytoplasm. Xanthosine-5'-phosphate:ammonia ligase (AMP-forming), encoded by KLMA_10317.
- H2O + GMP → phosphate + guanosine in the cytoplasm. Guanosine 5'-monophosphate phosphohydrolase, encoded by KLMA_30679.
- diphosphate + GMP → PRPP + guanine in the cytoplasm. GMP:diphosphate 5-phospho-alpha-D-ribosyltransferase, encoded by KLMA_40587.
- diphosphate + GMP → PRPP + guanine in the cytoplasm. GMP:diphosphate 5-phospho-alpha-D-ribosyltransferase, encoded by KLMA_10294.
- diphosphate + GMP → PRPP + guanine in the cytoplasm. GMP:diphosphate 5-phospho-alpha-D-ribosyltransferase, encoded by KLMA_40502.
- diphosphate + xanthosine-5-phosphate → PRPP + 9H-xanthine in the cytoplasm. XMP:pyrophosphate phosphoribosyltransferase, encoded by KLMA_10294.
- diphosphate + xanthosine-5-phosphate → PRPP + 9H-xanthine in the cytoplasm. XMP:pyrophosphate phosphoribosyltransferase, encoded by KLMA_40502.
- H2O + xanthosine-5-phosphate → phosphate + xanthosine in the cytoplasm. Xanthosine 5'-phosphate phosphohydrolase, encoded by KLMA_30643.
- phosphate + xanthosine → alpha-D-ribose 1-phosphate + 9H-xanthine in the cytoplasm. Xanthosine:orthophosphate ribosyltransferase, encoded by KLMA_70249.
- H2O + xanthosine-5-phosphate → phosphate + xanthosine in the cytoplasm. Xanthosine 5'-phosphate phosphohydrolase, encoded by KLMA_30679.
- 4 H+ + beta-D-fructose 1,6-bisphosphate → D-fructose 1,6-bisphosphate in the cytoplasm. Fructose 1-6-biphosphate conversions (beta-D-Fructose1,6-phosphate=>Fructose1,6-phosphate), no gene assigned.
- 4 H2O + G00011 → 4 D-mannose + G00012 in the cytoplasm. G00011[c]+4 H2O[c]<=>4 D-mannose[c]+G00012[c], encoded by KLMA_40509.
- H+ + ATP + D-mannose → ADP + D-mannose 6-phosphate in the cytoplasm. ATP:D-mannose 6-phosphotransferase, encoded by KLMA_60412.
- 4 D-mannose + G00012 → 4 H2O + G00011 in the cytoplasm. G00011[c]+4 H2O[c]<=>4 D-mannose[c]+G00012[c], encoded by KLMA_40509.
- H2O + G00011 → D-mannose + G10694 in the cytoplasm. alpha 1,2-mannosyloligosaccharide alpha-D-mannohydrolase, encoded by KLMA_40509.
- D-mannose + G10694 → H2O + G00011 in the cytoplasm. alpha 1,2-mannosyloligosaccharide alpha-D-mannohydrolase, encoded by KLMA_40509.
- G10614 + G10694 → G10620 + G01813 in the cytoplasm. G10614[c]+G10694[c]<=>G01813[c]+G10620[c], encoded by KLMA_30031.
- G10620 + G01813 → G10614 + G10694 in the cytoplasm. G10614[c]+G10694[c]<=>G01813[c]+G10620[c], encoded by KLMA_30031.
- G10614 + G10694 → G10620 + G01813 in the cytoplasm. G10614[c]+G10694[c]<=>G01813[c]+G10620[c], encoded by KLMA_40267.
- G10620 + G01813 → G10614 + G10694 in the cytoplasm. G10614[c]+G10694[c]<=>G01813[c]+G10620[c], encoded by KLMA_40267.
- G10614 + G10842 → G10620 + G10843 in the cytoplasm. G10614[c]+G10842[c]<=>G10620[c]+G10843[c], encoded by KLMA_80063.
- G10620 + G10843 → G10614 + G10842 in the cytoplasm. G10614[c]+G10842[c]<=>G10620[c]+G10843[c], encoded by KLMA_80063.
- G10614 + G10842 → G10620 + G10843 in the cytoplasm. G10614[c]+G10842[c]<=>G10620[c]+G10843[c], encoded by KLMA_80064.
- G10620 + G10843 → G10614 + G10842 in the cytoplasm. G10614[c]+G10842[c]<=>G10620[c]+G10843[c], encoded by KLMA_80064.
- G10614 + G10842 → G10620 + G10843 in the cytoplasm. G10614[c]+G10842[c]<=>G10620[c]+G10843[c], encoded by KLMA_50368.
- G10620 + G10843 → G10614 + G10842 in the cytoplasm. G10614[c]+G10842[c]<=>G10620[c]+G10843[c], encoded by KLMA_50368.
- G10614 + G10843 → G10620 + G11055 in the cytoplasm. G10614[c]+G10843[c]<=>G10620[c]+G11055[c], encoded by KLMA_80063.
- G10620 + G11055 → G10614 + G10843 in the cytoplasm. G10614[c]+G10843[c]<=>G10620[c]+G11055[c], encoded by KLMA_80063.
- G10614 + G10843 → G10620 + G11055 in the cytoplasm. G10614[c]+G10843[c]<=>G10620[c]+G11055[c], encoded by KLMA_80064.
- G10620 + G11055 → G10614 + G10843 in the cytoplasm. G10614[c]+G10843[c]<=>G10620[c]+G11055[c], encoded by KLMA_80064.
- G10614 + G10843 → G10620 + G11055 in the cytoplasm. G10614[c]+G10843[c]<=>G10620[c]+G11055[c], encoded by KLMA_50368.
- G10620 + G11055 → G10614 + G10843 in the cytoplasm. G10614[c]+G10843[c]<=>G10620[c]+G11055[c], encoded by KLMA_50368.
- mannan + G10614 → G10620 + G10737 in the cytoplasm. G10614[c]+mannan[c]<=>G10620[c]+G10737[c], encoded by KLMA_80225.
- G10620 + G10737 → mannan + G10614 in the cytoplasm. G10614[c]+mannan[c]<=>G10620[c]+G10737[c], encoded by KLMA_70427.
- mannan + G10614 → G10620 + G10737 in the cytoplasm. G10614[c]+mannan[c]<=>G10620[c]+G10737[c], encoded by KLMA_30349.
- G10620 + G10737 → mannan + G10614 in the cytoplasm. G10614[c]+mannan[c]<=>G10620[c]+G10737[c], encoded by KLMA_80225.
- G10614 + G10737 → G10620 + G10842 in the cytoplasm. G10614[c]+G10737[c]<=>G10620[c]+G10842[c], encoded by KLMA_70427.
- G10620 + G10737 → mannan + G10614 in the cytoplasm. G10614[c]+mannan[c]<=>G10620[c]+G10737[c], encoded by KLMA_30349.